Andres (Talon-Jost/SynCom): 2,2'-dihydroxybiphenyl degradation
Organism: an organism or community that the file does not name
3 reactions and 1 gene.

- H+ + 4-Oxalocrotonate -> CO2 + Oxopent-4-enoate in the cytosol. 4-Oxalocrotonate carboxy-lyase (EC 4.1.1.77), encoded by gnl_DSMZ_unitig_0_quiver_consensus_4343371_4344039. KEGG R02602; MetaNetX MNXR95044.
- H+ + 2-Oxo-5-methyl-cis-muconate -> CO2 + 2-Hydroxy-cis-hex-2,4-dienoate in the cytosol. 2-Oxo-5-methyl-cis-muconate carboxy-lyase (EC 4.1.1.77), encoded by gnl_DSMZ_unitig_0_quiver_consensus_4343371_4344039. MetaNetX MNXR95045.
- H+ + (2Z)-5-oxohex-2-enedioate -> CO2 + 2-keto-4-pentenoate in the cytosol. 4-oxalocrotonate carboxy-lyase (EC 4.1.1.77), encoded by gnl_DSMZ_unitig_0_quiver_consensus_4343371_4344039.